Methionine and cysteine metabolism in Eubacterium rectale M104 1
Subsystem of AGORA2 Eubacterium rectale M104 1, a genome-scale metabolic model of Eubacterium rectale M104 1, version 2.01. It holds 12 reactions and 17 genes.

- S-Adenosyl-L-homocysteine + H2O <-> Adenine + S-Ribosyl-L-homocysteine in the cytosol. S-adenosylhomocysteine nucleosidase reversible (EC 3.2.2.9), encoded by 657317.3.peg.1521.
- S-Ribosyl-L-homocysteine -> 4,5-dihydroxy-2,3-pentanedione + L-homocysteine in the cytosol. S-ribosylhomocysteine cleavage enzyme (EC 4.4.1.21), encoded by 657317.3.peg.1522.
- O-Acetyl-L-homoserine + Reduced thioredoxin + thiosulfate(2-) <-> Acetate + H+ + L-homocysteine + Sulfite + Oxidized thioredoxin in the cytosol. O-Acetyl-L-homoserine acetate-lyase (EC 2.5.1.49), encoded by 657317.3.peg.2313 or 657317.3.peg.2845 or 657317.3.peg.2858.
- O-Acetyl-L-serine + Reduced thioredoxin + thiosulfate(2-) <-> Acetate + L-cysteine + H+ + Sulfite + Oxidized thioredoxin in the cytosol. cysteine synthase (Thiosulfate) (EC 2.5.1.47), encoded by 657317.3.peg.1147 or 657317.3.peg.1415.
- L-homocysteine + L-serine -> L-cystathionine + H2O in the cytosol. Cystathionine Beta-Synthase (EC 4.2.1.22), encoded by 657317.3.1147_5.peg or 657317.3.1415_5.peg.
- 5-Methyltetrahydrofolate + L-homocysteine -> H+ + L-methionine + 5,6,7,8-Tetrahydrofolate in the cytosol. Methionine Synthase (EC 2.1.1.13), encoded by 657317.3.2315.peg.
- ATP + H2O + L-methionine -> S-Adenosyl-L-methionine + phosphate + Diphosphate in the cytosol. Methionine Adenosyltransferase (EC 2.5.1.6), encoded by 657317.3.peg.3207.
- Acetyl-CoA + L-homoserine <-> O-Acetyl-L-homoserine + CoA in the cytosol. homoserine O-trans-acetylase (EC 2.3.1.31), encoded by 657317.3.379.peg.
- O-Acetyl-L-homoserine + Hydrogen sulfide -> Acetate + H+ + L-homocysteine in the cytosol. O-acetylhomoserine (thiol)-lyase (EC 2.5.1.49), encoded by 657317.3.2313.peg or 657317.3.2858.peg.
- Acetyl-CoA + L-serine -> O-Acetyl-L-serine + CoA in the cytosol. Serine acetyltransferase (EC 2.3.1.30), encoded by 657317.3.1207_1.peg or 657317.3.1769_1.peg or 657317.3.2166_4.peg.
- O-Acetyl-L-serine + Hydrogen sulfide -> Acetate + L-cysteine + H+ in the cytosol. cysteine synthase (EC 2.5.1.47), encoded by 657317.3.1147_5.peg or 657317.3.1415_5.peg.
- Hydrogen sulfide + O-Succinyl-L-homoserine -> H+ + L-homocysteine + Succinate in the cytosol. O-succinylhomoserine lyase (H2S), irreversible (EC 4.2.99.9), encoded by 657317.3.peg.2313 or 657317.3.peg.2845 or 657317.3.peg.2858.